Glycerolipid metabolism in Saccharomyces cerevisiae S288C (part 2 of 2)
Subsystem of Model Exported from COBRA Toolbox (hongzhonglu/yeast_GEM_multi_omics_analysis), a genome-scale metabolic model of Saccharomyces cerevisiae S288C. It holds 241 reactions and 25 genes.

112. PC (1-16:1, 2-16:1) diacylglycerol (1-18:0, 2-18:1) acyltransferase, ER membrane (r_2997)
   diglyceride (1-18:0, 2-18:1) + phosphatidylcholine (1-16:1, 2-16:1) <=> triglyceride (1-18:0, 2-18:1, 3-16:1) + 1-acylglycerophosphocholine (16:1)  (cytoplasm)
   Genes: LRO1

113. PC (1-18:1, 2-16:1) diacylglycerol (1-18:0, 2-18:1) acyltransferase, ER membrane (r_2999)
   diglyceride (1-18:0, 2-18:1) + phosphatidylcholine (1-18:1, 2-16:1) <=> triglyceride (1-18:0, 2-18:1, 3-16:1) + 1-acylglycerophosphocholine (18:1)  (cytoplasm)
   Genes: LRO1

114. PC (1-18:1, 2-18:1) diacylglycerol (1-18:0, 2-18:1) acyltransferase, ER membrane (r_3003)
   diglyceride (1-18:0, 2-18:1) + phosphatidylcholine (1-18:1, 2-18:1) <=> triglyceride (1-18:0, 2-18:1, 3-18:1) + 1-acylglycerophosphocholine (18:1)  (cytoplasm)
   Genes: LRO1

115. PE (1-16:0, 2-18:1) diacylglycerol (1-18:0, 2-18:1) acyltransferase, ER membrane (r_2936)
   diglyceride (1-18:0, 2-18:1) + phosphatidylethanolamine (1-16:0, 2-18:1) <=> triglyceride (1-18:0, 2-18:1, 3-18:1) + 1-acylglycerophosphoethanolamine (16:0)  (cytoplasm)
   Genes: LRO1

116. PE (1-16:1, 2-18:1) diacylglycerol (1-18:0, 2-18:1) acyltransferase, ER membrane (r_2937)
   diglyceride (1-18:0, 2-18:1) + phosphatidylethanolamine (1-16:1, 2-18:1) <=> triglyceride (1-18:0, 2-18:1, 3-18:1) + 1-acylglycerophosphoethanolamine (16:1)  (cytoplasm)
   Genes: LRO1

117. PE (1-18:0, 2-18:1) diacylglycerol (1-18:0, 2-18:1) acyltransferase, ER membrane (r_2938)
   diglyceride (1-18:0, 2-18:1) + phosphatidylethanolamine (1-18:0, 2-18:1) <=> triglyceride (1-18:0, 2-18:1, 3-18:1) + 1-acylglycerophosphoethanolamine (18:0)  (cytoplasm)
   Genes: LRO1

118. PE (1-18:1, 2-18:1) diacylglycerol (1-18:0, 2-18:1) acyltransferase, ER membrane (r_2939)
   diglyceride (1-18:0, 2-18:1) + phosphatidylethanolamine (1-18:1, 2-18:1) <=> triglyceride (1-18:0, 2-18:1, 3-18:1) + 1-acylglycerophosphoethanolamine (18:1)  (cytoplasm)
   Genes: LRO1

119. PC (1-16:0, 2-18:1) diacylglycerol (1-18:0, 2-18:1) acyltransferase, ER membrane (r_3000)
   diglyceride (1-18:0, 2-18:1) + phosphatidylcholine (1-16:0, 2-18:1) <=> triglyceride (1-18:0, 2-18:1, 3-18:1) + 1-acylglycerophosphocholine (16:0)  (cytoplasm)
   Genes: LRO1

120. PC (1-16:1, 2-18:1) diacylglycerol (1-18:0, 2-18:1) acyltransferase, ER membrane (r_3001)
   diglyceride (1-18:0, 2-18:1) + phosphatidylcholine (1-16:1, 2-18:1) <=> triglyceride (1-18:0, 2-18:1, 3-18:1) + 1-acylglycerophosphocholine (16:1)  (cytoplasm)
   Genes: LRO1

121. PC (1-18:0, 2-18:1) diacylglycerol (1-18:0, 2-18:1) acyltransferase, ER membrane (r_3002)
   diglyceride (1-18:0, 2-18:1) + phosphatidylcholine (1-18:0, 2-18:1) <=> triglyceride (1-18:0, 2-18:1, 3-18:1) + 1-acylglycerophosphocholine (18:0)  (cytoplasm)
   Genes: LRO1

122. PC (1-18:0, 2-16:1) diacylglycerol (1-18:1, 2-18:1) acyltransferase, ER membrane (r_3006)
   diglyceride (1-18:1, 2-18:1) + phosphatidylcholine (1-18:0, 2-16:1) <=> triglyceride (1-18:1, 2-18:1, 3-16:1) + 1-acylglycerophosphocholine (18:0)  (cytoplasm)
   Genes: LRO1

123. PE (1-16:0, 2-16:1) diacylglycerol (1-18:1, 2-18:1) acyltransferase, ER membrane (r_2940)
   diglyceride (1-18:1, 2-18:1) + phosphatidylethanolamine (1-16:0, 2-16:1) <=> triglyceride (1-18:1, 2-18:1, 3-16:1) + 1-acylglycerophosphoethanolamine (16:0)  (cytoplasm)
   Genes: LRO1

124. PE (1-16:1, 2-16:1) diacylglycerol (1-18:1, 2-18:1) acyltransferase, ER membrane (r_2941)
   diglyceride (1-18:1, 2-18:1) + phosphatidylethanolamine (1-16:1, 2-16:1) <=> triglyceride (1-18:1, 2-18:1, 3-16:1) + 1-acylglycerophosphoethanolamine (16:1)  (cytoplasm)
   Genes: LRO1

125. PE (1-18:0, 2-16:1) diacylglycerol (1-18:1, 2-18:1) acyltransferase, ER membrane (r_2942)
   diglyceride (1-18:1, 2-18:1) + phosphatidylethanolamine (1-18:0, 2-16:1) <=> triglyceride (1-18:1, 2-18:1, 3-16:1) + 1-acylglycerophosphoethanolamine (18:0)  (cytoplasm)
   Genes: LRO1

126. PE (1-18:1, 2-16:1) diacylglycerol (1-18:1, 2-18:1) acyltransferase, ER membrane (r_2943)
   diglyceride (1-18:1, 2-18:1) + phosphatidylethanolamine (1-18:1, 2-16:1) <=> triglyceride (1-18:1, 2-18:1, 3-16:1) + 1-acylglycerophosphoethanolamine (18:1)  (cytoplasm)
   Genes: LRO1

127. PC (1-16:0, 2-16:1) diacylglycerol (1-18:1, 2-18:1) acyltransferase, ER membrane (r_3004)
   diglyceride (1-18:1, 2-18:1) + phosphatidylcholine (1-16:0, 2-16:1) <=> triglyceride (1-18:1, 2-18:1, 3-16:1) + 1-acylglycerophosphocholine (16:0)  (cytoplasm)
   Genes: LRO1

128. PC (1-16:1, 2-16:1) diacylglycerol (1-18:1, 2-18:1) acyltransferase, ER membrane (r_3005)
   diglyceride (1-18:1, 2-18:1) + phosphatidylcholine (1-16:1, 2-16:1) <=> triglyceride (1-18:1, 2-18:1, 3-16:1) + 1-acylglycerophosphocholine (16:1)  (cytoplasm)
   Genes: LRO1

129. PC (1-18:1, 2-16:1) diacylglycerol (1-18:1, 2-18:1) acyltransferase, ER membrane (r_3007)
   diglyceride (1-18:1, 2-18:1) + phosphatidylcholine (1-18:1, 2-16:1) <=> triglyceride (1-18:1, 2-18:1, 3-16:1) + 1-acylglycerophosphocholine (18:1)  (cytoplasm)
   Genes: LRO1

130. PC (1-18:1, 2-18:1) diacylglycerol (1-18:1, 2-18:1) acyltransferase, ER membrane (r_3011)
   diglyceride (1-18:1, 2-18:1) + phosphatidylcholine (1-18:1, 2-18:1) <=> triglyceride (1-18:1, 2-18:1, 3-18:1) + 1-acylglycerophosphocholine (18:1)  (cytoplasm)
   Genes: LRO1

131. PE (1-16:0, 2-18:1) diacylglycerol (1-18:1, 2-18:1) acyltransferase, ER membrane (r_2944)
   diglyceride (1-18:1, 2-18:1) + phosphatidylethanolamine (1-16:0, 2-18:1) <=> triglyceride (1-18:1, 2-18:1, 3-18:1) + 1-acylglycerophosphoethanolamine (16:0)  (cytoplasm)
   Genes: LRO1

132. PE (1-16:1, 2-18:1) diacylglycerol (1-18:1, 2-18:1) acyltransferase, ER membrane (r_2945)
   diglyceride (1-18:1, 2-18:1) + phosphatidylethanolamine (1-16:1, 2-18:1) <=> triglyceride (1-18:1, 2-18:1, 3-18:1) + 1-acylglycerophosphoethanolamine (16:1)  (cytoplasm)
   Genes: LRO1

133. PE (1-18:0, 2-18:1) diacylglycerol (1-18:1, 2-18:1) acyltransferase, ER membrane (r_2946)
   diglyceride (1-18:1, 2-18:1) + phosphatidylethanolamine (1-18:0, 2-18:1) <=> triglyceride (1-18:1, 2-18:1, 3-18:1) + 1-acylglycerophosphoethanolamine (18:0)  (cytoplasm)
   Genes: LRO1

134. PE (1-18:1, 2-18:1) diacylglycerol (1-18:1, 2-18:1) acyltransferase, ER membrane (r_2947)
   diglyceride (1-18:1, 2-18:1) + phosphatidylethanolamine (1-18:1, 2-18:1) <=> triglyceride (1-18:1, 2-18:1, 3-18:1) + 1-acylglycerophosphoethanolamine (18:1)  (cytoplasm)
   Genes: LRO1

135. PC (1-16:0, 2-18:1) diacylglycerol (1-18:1, 2-18:1) acyltransferase, ER membrane (r_3008)
   diglyceride (1-18:1, 2-18:1) + phosphatidylcholine (1-16:0, 2-18:1) <=> triglyceride (1-18:1, 2-18:1, 3-18:1) + 1-acylglycerophosphocholine (16:0)  (cytoplasm)
   Genes: LRO1

136. PC (1-16:1, 2-18:1) diacylglycerol (1-18:1, 2-18:1) acyltransferase, ER membrane (r_3009)
   diglyceride (1-18:1, 2-18:1) + phosphatidylcholine (1-16:1, 2-18:1) <=> triglyceride (1-18:1, 2-18:1, 3-18:1) + 1-acylglycerophosphocholine (16:1)  (cytoplasm)
   Genes: LRO1

137. PC (1-18:0, 2-18:1) diacylglycerol (1-18:1, 2-18:1) acyltransferase, ER membrane (r_3010)
   diglyceride (1-18:1, 2-18:1) + phosphatidylcholine (1-18:0, 2-18:1) <=> triglyceride (1-18:1, 2-18:1, 3-18:1) + 1-acylglycerophosphocholine (18:0)  (cytoplasm)
   Genes: LRO1

138. glycerol-3-phosphate acyltransferase (16:1), ER membrane (r_2309)
   2 H+ + palmitoleoyl-CoA(4-) + glycerol 3-phosphate => CoA + 1-acyl-sn-glycerol 3-phosphate (16:1)  (cytoplasm)
   Genes: SCT1 or GPT2
   Note: model.S(1281,1001) curated (PR #222)

139. 1-acyl-sn-glycerol-3-phosphate acyltransferase (1-16:1, 2-16:1), ER membrane (r_2334)
   palmitoleoyl-CoA(4-) + 1-acyl-sn-glycerol 3-phosphate (16:1) => CoA + phosphatidate (1-16:1, 2-16:1)  (cytoplasm)
   Genes: ALE1

140. PA phosphatase (1-16:1, 2-16:1), ER membrane (r_2346)
   H2O + phosphatidate (1-16:1, 2-16:1) => 2 H+ + phosphate + diglyceride (1-16:1, 2-16:1)  (cytoplasm)
   Genes: PAH1
   Note: model.S(1281,1038) curated (PR #222)

141. diacylglycerol acyltransferase (1-16:1, 2-16:1, 3-16:1), ER membrane (r_2378)
   palmitoleoyl-CoA(4-) + diglyceride (1-16:1, 2-16:1) => CoA + triglyceride (1-16:1, 2-16:1, 3-16:1)  (cytoplasm)
   Genes: ARE1 or ARE2 or DGA1

142. 1-acyl-sn-glycerol-3-phosphate acyltransferase (1-16:1, 2-18:1), ER membrane (r_2335)
   oleoyl-CoA + 1-acyl-sn-glycerol 3-phosphate (16:1) => CoA + phosphatidate (1-16:1, 2-18:1)  (cytoplasm)
   Genes: SLC1 or ALE1

143. glycerol-3-phosphate acyltransferase (18:0), ER membrane (r_2310)
   2 H+ + stearoyl-CoA + glycerol 3-phosphate => CoA + 1-acyl-sn-glycerol 3-phosphate (18:0)  (cytoplasm)
   Genes: GPT2
   Note: model.S(1281,1002) curated (PR #222)

144. 1-acyl-sn-glycerol-3-phosphate acyltransferase (1-18:0, 2-16:1), ER membrane (r_2336)
   palmitoleoyl-CoA(4-) + 1-acyl-sn-glycerol 3-phosphate (18:0) => CoA + phosphatidate (1-18:0, 2-16:1)  (cytoplasm)
   Genes: ALE1

145. 1-acyl-sn-glycerol-3-phosphate acyltransferase (1-18:0, 2-18:1), ER membrane (r_2337)
   oleoyl-CoA + 1-acyl-sn-glycerol 3-phosphate (18:0) => CoA + phosphatidate (1-18:0, 2-18:1)  (cytoplasm)
   Genes: SLC1 or ALE1

146. glycerol-3-phosphate acyltransferase (18:1), ER membrane (r_2311)
   2 H+ + oleoyl-CoA + glycerol 3-phosphate => CoA + 1-acyl-sn-glycerol 3-phosphate (18:1)  (cytoplasm)
   Genes: GPT2
   Note: model.S(1281,1003) curated (PR #222)

147. 1-acyl-sn-glycerol-3-phosphate acyltransferase (1-18:1, 2-16:1), ER membrane (r_2338)
   palmitoleoyl-CoA(4-) + 1-acyl-sn-glycerol 3-phosphate (18:1) => CoA + phosphatidate (1-18:1, 2-16:1)  (cytoplasm)
   Genes: ALE1

148. PA phosphatase (1-18:1, 2-16:1), ER membrane (r_2350)
   H2O + phosphatidate (1-18:1, 2-16:1) => 2 H+ + phosphate + diglyceride (1-18:1, 2-16:1)  (cytoplasm)
   Genes: PAH1
   Note: model.S(1281,1042) curated (PR #222)

149. 1-acyl-sn-glycerol-3-phosphate acyltransferase (1-18:1, 2-18:1), ER membrane (r_2339)
   oleoyl-CoA + 1-acyl-sn-glycerol 3-phosphate (18:1) => CoA + phosphatidate (1-18:1, 2-18:1)  (cytoplasm)
   Genes: SLC1 or ALE1

150. dihydroxyacetone phosphate acyltransferase (16:0), ER membrane (r_2312)
   2 H+ + palmitoyl-CoA + dihydroxyacetone phosphate => CoA + acylglycerone phosphate (16:0)  (cytoplasm)
   Genes: SCT1 or GPT2
   Note: model.S(1281,1004) curated (PR #222)

151. dihydroxyacetone phosphate acyltransferase (16:1), ER membrane (r_2313)
   2 H+ + palmitoleoyl-CoA(4-) + dihydroxyacetone phosphate => CoA + acylglycerone phosphate (16:1)  (cytoplasm)
   Genes: SCT1 or GPT2
   Note: model.S(1281,1005) curated (PR #222)

152. dihydroxyacetone phosphate acyltransferase (18:0), ER membrane (r_2314)
   2 H+ + stearoyl-CoA + dihydroxyacetone phosphate => CoA + acylglycerone phosphate (18:0)  (cytoplasm)
   Genes: GPT2
   Note: model.S(1281,1006) curated (PR #222)

153. dihydroxyacetone phosphate acyltransferase (18:1), ER membrane (r_2315)
   2 H+ + oleoyl-CoA + dihydroxyacetone phosphate => CoA + acylglycerone phosphate (18:1)  (cytoplasm)
   Genes: GPT2
   Note: model.S(1281,1007) curated (PR #222)

154. glycerol-3-phosphate acyltransferase (16:0), lipid particle (r_2316)
   glycerol 3-phosphate + 2 H+ + palmitoyl-CoA => CoA + 1-acyl-sn-glycerol 3-phosphate (16:0)  (cytoplasm)
   Genes: GPT2
   Note: model.S(1281,1008) curated (PR #222)

155. 1-acyl-sn-glycerol-3-phosphate acyltransferase (1-16:0, 2-18:1), lipid particle (r_2340)
   oleoyl-CoA + 1-acyl-sn-glycerol 3-phosphate (16:0) => CoA + phosphatidate (1-16:0, 2-18:1)  (cytoplasm)
   Genes: SLC1 or TGL4 or TGL5

156. glycerol-3-phosphate acyltransferase (16:1), lipid particle (r_2317)
   glycerol 3-phosphate + 2 H+ + palmitoleoyl-CoA(4-) => CoA + 1-acyl-sn-glycerol 3-phosphate (16:1)  (cytoplasm)
   Genes: GPT2
   Note: model.S(1281,1009) curated (PR #222)

157. 1-acyl-sn-glycerol-3-phosphate acyltransferase (1-16:1, 2-18:1), lipid particle (r_2341)
   oleoyl-CoA + 1-acyl-sn-glycerol 3-phosphate (16:1) => CoA + phosphatidate (1-16:1, 2-18:1)  (cytoplasm)
   Genes: SLC1 or TGL4 or TGL5

158. glycerol-3-phosphate acyltransferase (18:0), lipid particle (r_2318)
   glycerol 3-phosphate + 2 H+ + stearoyl-CoA => CoA + 1-acyl-sn-glycerol 3-phosphate (18:0)  (cytoplasm)
   Genes: GPT2
   Note: model.S(1281,1010) curated (PR #222)

159. 1-acyl-sn-glycerol-3-phosphate acyltransferase (1-18:0, 2-18:1), lipid particle (r_2342)
   oleoyl-CoA + 1-acyl-sn-glycerol 3-phosphate (18:0) => CoA + phosphatidate (1-18:0, 2-18:1)  (cytoplasm)
   Genes: SLC1 or TGL4 or TGL5

160. glycerol-3-phosphate acyltransferase (18:1), lipid particle (r_2319)
   glycerol 3-phosphate + 2 H+ + oleoyl-CoA => CoA + 1-acyl-sn-glycerol 3-phosphate (18:1)  (cytoplasm)
   Genes: GPT2
   Note: model.S(1281,1011) curated (PR #222)

161. 1-acyl-sn-glycerol-3-phosphate acyltransferase (1-18:1, 2-18:1), lipid particle (r_2343)
   oleoyl-CoA + 1-acyl-sn-glycerol 3-phosphate (18:1) => CoA + phosphatidate (1-18:1, 2-18:1)  (cytoplasm)
   Genes: SLC1 or TGL4 or TGL5

162. dihydroxyacetone phosphate acyltransferase (16:0), lipid particle (r_2320)
   dihydroxyacetone phosphate + 2 H+ + palmitoyl-CoA => CoA + acylglycerone phosphate (16:0)  (cytoplasm)
   Genes: GPT2
   Note: model.S(605,1012) curated (PR #222)

163. dihydroxyacetone phosphate acyltransferase (16:1), lipid particle (r_2321)
   dihydroxyacetone phosphate + 2 H+ + palmitoleoyl-CoA(4-) => CoA + acylglycerone phosphate (16:1)  (cytoplasm)
   Genes: GPT2
   Note: model.S(605,1013) curated (PR #222)

164. dihydroxyacetone phosphate acyltransferase (18:0), lipid particle (r_2322)
   dihydroxyacetone phosphate + 2 H+ + stearoyl-CoA => CoA + acylglycerone phosphate (18:0)  (cytoplasm)
   Genes: GPT2
   Note: model.S(605,1014) curated (PR #222)

165. dihydroxyacetone phosphate acyltransferase (18:1), lipid particle (r_2323)
   dihydroxyacetone phosphate + 2 H+ + oleoyl-CoA => CoA + acylglycerone phosphate (18:1)  (cytoplasm)
   Genes: GPT2
   Note: model.S(605,1015) curated (PR #222)

166. lysoPA phosphatase (16:0), cytoplasm (r_3240)
   H2O + 1-acyl-sn-glycerol 3-phosphate (16:0) => 2 H+ + phosphate + 1-monoglyceride (16:0)  (cytoplasm)
   Genes: PHM8
   Note: model.S(601,1914) curated (PR #222)

167. lysoPA phosphatase (16:1), cytoplasm (r_3241)
   H2O + 1-acyl-sn-glycerol 3-phosphate (16:1) => 2 H+ + phosphate + 1-monoglyceride (16:1)  (cytoplasm)
   Genes: PHM8
   Note: model.S(601,1915) curated (PR #222)

168. lysoPA phosphatase (18:0), cytoplasm (r_3242)
   H2O + 1-acyl-sn-glycerol 3-phosphate (18:0) => 2 H+ + phosphate + 1-monoglyceride (18:0)  (cytoplasm)
   Genes: PHM8
   Note: model.S(601,1916) curated (PR #222)

169. lysoPA phosphatase (18:1), cytoplasm (r_3243)
   H2O + 1-acyl-sn-glycerol 3-phosphate (18:1) => 2 H+ + phosphate + 1-monoglyceride (18:1)  (cytoplasm)
   Genes: PHM8
   Note: model.S(601,1917) curated (PR #222)

170. TAG lipase (1-16:0, 2-16:1, 3-16:0), lipid particle (r_3264)
   triglyceride (1-16:0, 2-16:1, 3-16:0) + H2O => H+ + palmitate + diglyceride (1-16:0, 2-16:1)  (cytoplasm)
   Genes: LDH1 or TGL4 or TGL3 or TGL5 or ATG15

171. TAG lipase (1-16:0, 2-16:1, 3-16:1), lipid particle (r_3265)
   triglyceride (1-16:0, 2-16:1, 3-16:1) + H2O => H+ + palmitoleate + diglyceride (1-16:0, 2-16:1)  (cytoplasm)
   Genes: LDH1 or TGL4 or TGL3 or TGL5

172. TAG lipase (1-16:0, 2-16:1, 3-18:0), lipid particle (r_3266)
   triglyceride (1-16:0, 2-16:1, 3-18:0) + H2O => H+ + stearate + diglyceride (1-16:0, 2-16:1)  (cytoplasm)
   Genes: LDH1 or TGL4 or TGL3 or TGL5

173. TAG lipase (1-16:0, 2-16:1, 3-18:1), lipid particle (r_3267)
   triglyceride (1-16:0, 2-16:1, 3-18:1) + H2O => H+ + oleate + diglyceride (1-16:0, 2-16:1)  (cytoplasm)
   Genes: LDH1 or TGL4 or TGL3 or TGL5

174. TAG lipase (1-16:1, 2-16:1, 3-16:0), lipid particle (r_3268)
   triglyceride (1-16:1, 2-16:1, 3-16:0) + H2O => H+ + palmitate + diglyceride (1-16:1, 2-16:1)  (cytoplasm)
   Genes: LDH1 or TGL4 or TGL3 or TGL5

175. DAG lipase (1-16:1, 2-16:1), lipid particle (r_3297)
   diglyceride (1-16:1, 2-16:1) + H2O => H+ + palmitoleate + 1-monoglyceride (16:1)  (cytoplasm)
   Genes: ATG15 or TGL3

176. MAG lipase (1-16:1), lipid particle (r_3309)
   H2O + 1-monoglyceride (16:1) => H+ + palmitoleate + glycerol  (cytoplasm)
   Genes: YJU3

177. TAG lipase (1-16:1, 2-16:1, 3-16:1), lipid particle (r_3269)
   triglyceride (1-16:1, 2-16:1, 3-16:1) + H2O => H+ + palmitoleate + diglyceride (1-16:1, 2-16:1)  (cytoplasm)
   Genes: LDH1 or TGL4 or TGL3 or TGL5

178. TAG lipase (1-16:1, 2-16:1, 3-18:0), lipid particle (r_3270)
   triglyceride (1-16:1, 2-16:1, 3-18:0) + H2O => H+ + stearate + diglyceride (1-16:1, 2-16:1)  (cytoplasm)
   Genes: LDH1 or TGL4 or TGL3 or TGL5

179. TAG lipase (1-16:1, 2-16:1, 3-18:1), lipid particle (r_3271)
   triglyceride (1-16:1, 2-16:1, 3-18:1) + H2O => H+ + oleate + diglyceride (1-16:1, 2-16:1)  (cytoplasm)
   Genes: LDH1 or TGL4 or TGL3 or TGL5

180. TAG lipase (1-18:0, 2-16:1, 3-16:0), lipid particle (r_3272)
   triglyceride (1-18:0, 2-16:1, 3-16:0) + H2O => H+ + palmitate + diglyceride (1-18:0, 2-16:1)  (cytoplasm)
   Genes: LDH1 or TGL4 or TGL3 or TGL5

181. TAG lipase (1-18:0, 2-16:1, 3-16:1), lipid particle (r_3273)
   triglyceride (1-18:0, 2-16:1, 3-16:1) + H2O => H+ + palmitoleate + diglyceride (1-18:0, 2-16:1)  (cytoplasm)
   Genes: LDH1 or TGL4 or TGL3 or TGL5

182. TAG lipase (1-18:0, 2-16:1, 3-18:0), lipid particle (r_3274)
   triglyceride (1-18:0, 2-16:1, 3-18:0) + H2O => H+ + stearate + diglyceride (1-18:0, 2-16:1)  (cytoplasm)
   Genes: LDH1 or TGL4 or TGL3 or TGL5

183. TAG lipase (1-18:0, 2-16:1, 3-18:1), lipid particle (r_3275)
   triglyceride (1-18:0, 2-16:1, 3-18:1) + H2O => H+ + oleate + diglyceride (1-18:0, 2-16:1)  (cytoplasm)
   Genes: LDH1 or TGL4 or TGL3 or TGL5

184. TAG lipase (1-18:1, 2-16:1, 3-16:0), lipid particle (r_3276)
   triglyceride (1-18:1, 2-16:1, 3-16:0) + H2O => H+ + palmitate + diglyceride (1-18:1, 2-16:1)  (cytoplasm)
   Genes: LDH1 or TGL4 or TGL3 or TGL5

185. TAG lipase (1-18:1, 2-16:1, 3-16:1), lipid particle (r_3277)
   triglyceride (1-18:1, 2-16:1, 3-16:1) + H2O => H+ + palmitoleate + diglyceride (1-18:1, 2-16:1)  (cytoplasm)
   Genes: LDH1 or TGL4 or TGL3 or TGL5

186. TAG lipase (1-18:1, 2-16:1, 3-18:0), lipid particle (r_3278)
   triglyceride (1-18:1, 2-16:1, 3-18:0) + H2O => H+ + stearate + diglyceride (1-18:1, 2-16:1)  (cytoplasm)
   Genes: LDH1 or TGL4 or TGL3 or TGL5

187. TAG lipase (1-18:1, 2-16:1, 3-18:1), lipid particle (r_3279)
   triglyceride (1-18:1, 2-16:1, 3-18:1) + H2O => H+ + oleate + diglyceride (1-18:1, 2-16:1)  (cytoplasm)
   Genes: LDH1 or TGL4 or TGL3 or TGL5

188. TAG lipase (1-16:0, 2-18:1, 3-16:0), lipid particle (r_3280)
   triglyceride (1-16:0, 2-18:1, 3-16:0) + H2O => H+ + palmitate + diglyceride (1-16:0, 2-18:1)  (cytoplasm)
   Genes: LDH1 or TGL4 or TGL3 or TGL5

189. TAG lipase (1-16:0, 2-18:1, 3-16:1), lipid particle (r_3281)
   triglyceride (1-16:0, 2-18:1, 3-16:1) + H2O => H+ + palmitoleate + diglyceride (1-16:0, 2-18:1)  (cytoplasm)
   Genes: LDH1 or TGL4 or TGL3 or TGL5

190. TAG lipase (1-16:0, 2-18:1, 3-18:0), lipid particle (r_3282)
   triglyceride (1-16:0, 2-18:1, 3-18:0) + H2O => H+ + stearate + diglyceride (1-16:0, 2-18:1)  (cytoplasm)
   Genes: LDH1 or TGL4 or TGL3 or TGL5

191. TAG lipase (1-16:0, 2-18:1, 3-18:1), lipid particle (r_3283)
   triglyceride (1-16:0, 2-18:1, 3-18:1) + H2O => H+ + oleate + diglyceride (1-16:0, 2-18:1)  (cytoplasm)
   Genes: LDH1 or TGL4 or TGL3 or TGL5

192. TAG lipase (1-16:1, 2-18:1, 3-16:0), lipid particle (r_3284)
   triglyceride (1-16:1, 2-18:1, 3-16:0) + H2O => H+ + palmitate + diglyceride (1-16:1, 2-18:1)  (cytoplasm)
   Genes: LDH1 or TGL4 or TGL3 or TGL5

193. TAG lipase (1-16:1, 2-18:1, 3-16:1), lipid particle (r_3285)
   triglyceride (1-16:1, 2-18:1, 3-16:1) + H2O => H+ + palmitoleate + diglyceride (1-16:1, 2-18:1)  (cytoplasm)
   Genes: LDH1 or TGL4 or TGL3 or TGL5

194. TAG lipase (1-16:1, 2-18:1, 3-18:0), lipid particle (r_3286)
   triglyceride (1-16:1, 2-18:1, 3-18:0) + H2O => H+ + stearate + diglyceride (1-16:1, 2-18:1)  (cytoplasm)
   Genes: LDH1 or TGL4 or TGL3 or TGL5

195. TAG lipase (1-16:1, 2-18:1, 3-18:1), lipid particle (r_3287)
   triglyceride (1-16:1, 2-18:1, 3-18:1) + H2O => H+ + oleate + diglyceride (1-16:1, 2-18:1)  (cytoplasm)
   Genes: LDH1 or TGL4 or TGL3 or TGL5

196. TAG lipase (1-18:0, 2-18:1, 3-16:0), lipid particle (r_3288)
   triglyceride (1-18:0, 2-18:1, 3-16:0) + H2O => H+ + palmitate + diglyceride (1-18:0, 2-18:1)  (cytoplasm)
   Genes: LDH1 or TGL4 or TGL3 or TGL5

197. TAG lipase (1-18:0, 2-18:1, 3-16:1), lipid particle (r_3289)
   triglyceride (1-18:0, 2-18:1, 3-16:1) + H2O => H+ + palmitoleate + diglyceride (1-18:0, 2-18:1)  (cytoplasm)
   Genes: LDH1 or TGL4 or TGL3 or TGL5

198. TAG lipase (1-18:0, 2-18:1, 3-18:0), lipid particle (r_3290)
   triglyceride (1-18:0, 2-18:1, 3-18:0) + H2O => H+ + stearate + diglyceride (1-18:0, 2-18:1)  (cytoplasm)
   Genes: LDH1 or TGL4 or TGL3 or TGL5

199. TAG lipase (1-18:0, 2-18:1, 3-18:1), lipid particle (r_3291)
   triglyceride (1-18:0, 2-18:1, 3-18:1) + H2O => H+ + oleate + diglyceride (1-18:0, 2-18:1)  (cytoplasm)
   Genes: LDH1 or TGL4 or TGL3 or TGL5

200. TAG lipase (1-18:1, 2-18:1, 3-16:0), lipid particle (r_3292)
   triglyceride (1-18:1, 2-18:1, 3-16:0) + H2O => H+ + palmitate + diglyceride (1-18:1, 2-18:1)  (cytoplasm)
   Genes: LDH1 or TGL4 or TGL3 or TGL5

201. TAG lipase (1-18:1, 2-18:1, 3-16:1), lipid particle (r_3293)
   triglyceride (1-18:1, 2-18:1, 3-16:1) + H2O => H+ + palmitoleate + diglyceride (1-18:1, 2-18:1)  (cytoplasm)
   Genes: LDH1 or TGL4 or TGL3 or TGL5

202. TAG lipase (1-18:1, 2-18:1, 3-18:0), lipid particle (r_3294)
   triglyceride (1-18:1, 2-18:1, 3-18:0) + H2O => H+ + stearate + diglyceride (1-18:1, 2-18:1)  (cytoplasm)
   Genes: LDH1 or TGL4 or TGL3 or TGL5

203. TAG lipase (1-18:1, 2-18:1, 3-18:1), lipid particle (r_3295)
   triglyceride (1-18:1, 2-18:1, 3-18:1) + H2O => H+ + oleate + diglyceride (1-18:1, 2-18:1)  (cytoplasm)
   Genes: LDH1 or TGL4 or TGL3 or TGL5

204. MAG lipase (1-16:0), lipid particle (r_3308)
   H2O + 1-monoglyceride (16:0) => H+ + palmitate + glycerol  (cytoplasm)
   Genes: YJU3

205. MAG lipase (1-18:0), lipid particle (r_3310)
   H2O + 1-monoglyceride (18:0) => H+ + stearate + glycerol  (cytoplasm)
   Genes: YJU3

206. MAG lipase (1-18:1), lipid particle (r_3311)
   H2O + 1-monoglyceride (18:1) => H+ + oleate + glycerol  (cytoplasm)
   Genes: YJU3

207. PC phospholipase A2 (1-16:0, 2-16:1), lipid particle (r_3316)
   H2O + phosphatidylcholine (1-16:0, 2-16:1) => H+ + palmitoleate + 1-acylglycerophosphocholine (16:0)  (cytoplasm)
   Genes: TGL4

208. PC phospholipase A2 (1-16:1, 2-16:1), lipid particle (r_3317)
   H2O + phosphatidylcholine (1-16:1, 2-16:1) => H+ + palmitoleate + 1-acylglycerophosphocholine (16:1)  (cytoplasm)
   Genes: TGL4

209. PC phospholipase A2 (1-18:0, 2-16:1), lipid particle (r_3318)
   H2O + phosphatidylcholine (1-18:0, 2-16:1) => H+ + palmitoleate + 1-acylglycerophosphocholine (18:0)  (cytoplasm)
   Genes: TGL4

210. PC phospholipase A2 (1-18:1, 2-16:1), lipid particle (r_3319)
   H2O + phosphatidylcholine (1-18:1, 2-16:1) => H+ + palmitoleate + 1-acylglycerophosphocholine (18:1)  (cytoplasm)
   Genes: TGL4

211. PC phospholipase A2 (1-16:0, 2-18:1), lipid particle (r_3320)
   H2O + phosphatidylcholine (1-16:0, 2-18:1) => H+ + oleate + 1-acylglycerophosphocholine (16:0)  (cytoplasm)
   Genes: TGL4

212. PC phospholipase A2 (1-16:1, 2-18:1), lipid particle (r_3321)
   H2O + phosphatidylcholine (1-16:1, 2-18:1) => H+ + oleate + 1-acylglycerophosphocholine (16:1)  (cytoplasm)
   Genes: TGL4

213. PC phospholipase A2 (1-18:0, 2-18:1), lipid particle (r_3322)
   H2O + phosphatidylcholine (1-18:0, 2-18:1) => H+ + oleate + 1-acylglycerophosphocholine (18:0)  (cytoplasm)
   Genes: TGL4

214. PC phospholipase A2 (1-18:1, 2-18:1), lipid particle (r_3323)
   H2O + phosphatidylcholine (1-18:1, 2-18:1) => H+ + oleate + 1-acylglycerophosphocholine (18:1)  (cytoplasm)
   Genes: TGL4

215. PE phospholipase A2 (1-16:0, 2-16:1), lipid particle (r_3324)
   H2O + phosphatidylethanolamine (1-16:0, 2-16:1) => H+ + palmitoleate + 1-acylglycerophosphoethanolamine (16:0)  (cytoplasm)
   Genes: TGL4

216. PE phospholipase A2 (1-16:1, 2-16:1), lipid particle (r_3325)
   H2O + phosphatidylethanolamine (1-16:1, 2-16:1) => H+ + palmitoleate + 1-acylglycerophosphoethanolamine (16:1)  (cytoplasm)
   Genes: TGL4

217. PE phospholipase A2 (1-18:0, 2-16:1), lipid particle (r_3326)
   H2O + phosphatidylethanolamine (1-18:0, 2-16:1) => H+ + palmitoleate + 1-acylglycerophosphoethanolamine (18:0)  (cytoplasm)
   Genes: TGL4

218. PE phospholipase A2 (1-18:1, 2-16:1), lipid particle (r_3327)
   H2O + phosphatidylethanolamine (1-18:1, 2-16:1) => H+ + palmitoleate + 1-acylglycerophosphoethanolamine (18:1)  (cytoplasm)
   Genes: TGL4

219. PE phospholipase A2 (1-16:0, 2-18:1), lipid particle (r_3328)
   H2O + phosphatidylethanolamine (1-16:0, 2-18:1) => H+ + oleate + 1-acylglycerophosphoethanolamine (16:0)  (cytoplasm)
   Genes: TGL4

220. PE phospholipase A2 (1-16:1, 2-18:1), lipid particle (r_3329)
   H2O + phosphatidylethanolamine (1-16:1, 2-18:1) => H+ + oleate + 1-acylglycerophosphoethanolamine (16:1)  (cytoplasm)
   Genes: TGL4

221. PE phospholipase A2 (1-18:0, 2-18:1), lipid particle (r_3330)
   H2O + phosphatidylethanolamine (1-18:0, 2-18:1) => H+ + oleate + 1-acylglycerophosphoethanolamine (18:0)  (cytoplasm)
   Genes: TGL4

222. PE phospholipase A2 (1-18:1, 2-18:1), lipid particle (r_3331)
   H2O + phosphatidylethanolamine (1-18:1, 2-18:1) => H+ + oleate + 1-acylglycerophosphoethanolamine (18:1)  (cytoplasm)
   Genes: TGL4

223. PA kinase (1-16:0, 2-16:1), Golgi membrane (r_3332)
   phosphatidate (1-16:0, 2-16:1) + H+ + ATP <=> ADP + 1,2-diacylglycerol 3-diphosphate (1-16:0, 2-16:1)  (cytoplasm)
   Note: model.S(1640,2934) curated (PR #222)

224. PA kinase (1-16:1, 2-16:1), Golgi membrane (r_3333)
   phosphatidate (1-16:1, 2-16:1) + H+ + ATP <=> ADP + 1,2-diacylglycerol 3-diphosphate (1-16:1, 2-16:1)  (cytoplasm)
   Note: model.S(1640,2935) curated (PR #222)

225. PA kinase (1-18:0, 2-16:1), Golgi membrane (r_3334)
   phosphatidate (1-18:0, 2-16:1) + H+ + ATP <=> ADP + 1,2-diacylglycerol 3-diphosphate (1-18:0, 2-16:1)  (cytoplasm)
   Note: model.S(1640,2936) curated (PR #222)

226. PA kinase (1-18:1, 2-16:1), Golgi membrane (r_3335)
   phosphatidate (1-18:1, 2-16:1) + H+ + ATP <=> ADP + 1,2-diacylglycerol 3-diphosphate (1-18:1, 2-16:1)  (cytoplasm)
   Note: model.S(1640,2937) curated (PR #222)

227. PA kinase (1-16:0, 2-18:1), Golgi membrane (r_3336)
   phosphatidate (1-16:0, 2-18:1) + H+ + ATP <=> ADP + 1,2-diacylglycerol 3-diphosphate (1-16:0, 2-18:1)  (cytoplasm)
   Note: model.S(1640,2938) curated (PR #222)

228. PA kinase (1-16:1, 2-18:1), Golgi membrane (r_3337)
   phosphatidate (1-16:1, 2-18:1) + H+ + ATP <=> ADP + 1,2-diacylglycerol 3-diphosphate (1-16:1, 2-18:1)  (cytoplasm)
   Note: model.S(1640,2939) curated (PR #222)

229. PA kinase (1-18:0, 2-18:1), Golgi membrane (r_3338)
   phosphatidate (1-18:0, 2-18:1) + H+ + ATP <=> ADP + 1,2-diacylglycerol 3-diphosphate (1-18:0, 2-18:1)  (cytoplasm)
   Note: model.S(1640,2940) curated (PR #222)

230. PA kinase (1-18:1, 2-18:1), Golgi membrane (r_3339)
   phosphatidate (1-18:1, 2-18:1) + H+ + ATP <=> ADP + 1,2-diacylglycerol 3-diphosphate (1-18:1, 2-18:1)  (cytoplasm)
   Note: model.S(1640,2941) curated (PR #222)

231. PA kinase (1-16:0, 2-16:1), vacuolar membrane (r_3340)
   phosphatidate (1-16:0, 2-16:1) + H+ + ATP <=> ADP + 1,2-diacylglycerol 3-diphosphate (1-16:0, 2-16:1)  (cytoplasm)
   Note: model.S(1658,2942) curated (PR #222)

232. PA kinase (1-16:1, 2-16:1), vacuolar membrane (r_3341)
   phosphatidate (1-16:1, 2-16:1) + H+ + ATP <=> ADP + 1,2-diacylglycerol 3-diphosphate (1-16:1, 2-16:1)  (cytoplasm)
   Note: model.S(1658,2943) curated (PR #222)

233. PA kinase (1-18:0, 2-16:1), vacuolar membrane (r_3342)
   phosphatidate (1-18:0, 2-16:1) + H+ + ATP <=> ADP + 1,2-diacylglycerol 3-diphosphate (1-18:0, 2-16:1)  (cytoplasm)
   Note: model.S(1658,2944) curated (PR #222)

234. PA kinase (1-18:1, 2-16:1), vacuolar membrane (r_3343)
   phosphatidate (1-18:1, 2-16:1) + H+ + ATP <=> ADP + 1,2-diacylglycerol 3-diphosphate (1-18:1, 2-16:1)  (cytoplasm)
   Note: model.S(1658,2945) curated (PR #222)

235. PA kinase (1-16:0, 2-18:1), vacuolar membrane (r_3344)
   phosphatidate (1-16:0, 2-18:1) + H+ + ATP <=> ADP + 1,2-diacylglycerol 3-diphosphate (1-16:0, 2-18:1)  (cytoplasm)
   Note: model.S(1658,2946) curated (PR #222)

236. PA kinase (1-16:1, 2-18:1), vacuolar membrane (r_3345)
   phosphatidate (1-16:1, 2-18:1) + H+ + ATP <=> ADP + 1,2-diacylglycerol 3-diphosphate (1-16:1, 2-18:1)  (cytoplasm)
   Note: model.S(1658,2947) curated (PR #222)

237. PA kinase (1-18:0, 2-18:1), vacuolar membrane (r_3346)
   phosphatidate (1-18:0, 2-18:1) + H+ + ATP <=> ADP + 1,2-diacylglycerol 3-diphosphate (1-18:0, 2-18:1)  (cytoplasm)
   Note: model.S(1658,2948) curated (PR #222)

238. PA kinase (1-18:1, 2-18:1), vacuolar membrane (r_3347)
   phosphatidate (1-18:1, 2-18:1) + H+ + ATP <=> ADP + 1,2-diacylglycerol 3-diphosphate (1-18:1, 2-18:1)  (cytoplasm)
   Note: model.S(1658,2949) curated (PR #222)

239. D-Glyceraldehyde:NAD+ oxidoreductase (r_4291)
   D-glyceraldehyde + H2O + NAD <=> 2 H+ + NADH + D-Glycerate  (cytoplasm)
   Genes: HFD1
   Note: added after new annotation (PR #142)

240. Glycerol-2-phosphate phosphohydrolase (r_4342)
   H2O + glycerol 2-phosphate(2-) => glycerol + phosphate  (cytoplasm)

241. glycerol-1-phosphate phosphohydrolase (r_4435)
   H2O + glycerol 1-phosphate => glycerol + phosphate  (cytoplasm)
   Genes: GPP1 or GPP2
   Note: added after the Biolog update (PR #149); glycerol 1-phosphate_P Source